Phenylalanine, tyrosine and tryptophan biosynthesis in Chlamydia trachomatis
Subsystem of 813.94 (emmamglass/PATHGENN), a genome-scale metabolic model of Chlamydia trachomatis. It holds 13 reactions and 12 genes.
The model file names no subsystems; reactions are grouped by the subsystem or pathway that their identifiers have in BiGG, VMH, KEGG or MetaCyc, so a group may be only a fragment of its pathway.
Identifiers like kgy:EHF36_17235 are KEGG genes, often of other species, which seem to stand in for this genome's matching genes.

reaction | equation | compartment | EC | gene rule | PMID
rxn19253_c: L-Arogenate hydro-lyase (decarboxylating) | Pretyrosine + H+ => H2O + CO2 + L-Phenylalanine | cytosol | 4.2.1.51, 4.2.1.91 | kgy:EHF36_17235 | -
rxn33346_c: Prephenate Dehydratase | Prephenate + H+ => H2O + CO2 + Phenylpyruvate | cytosol | 4.2.1.51, 4.2.1.91 | kgy:EHF36_17235 | -
rxn38710_c: ATP:shikimate 3-phosphotransferase | Shikimate + ATP <=> 3-phosphoshikimate + ADP + H+ | cytosol | 2.7.1.71 | ctr:CT_367 | -
rxn33166_c: 3-Phosphoshikimate 1-Carboxyvinyltransferase | Phosphoenolpyruvate + 3-phosphoshikimate => 5-O--1-Carboxyvinyl-3-phosphoshikimate + Phosphate | cytosol | 2.5.1.19 | ctr:CT_366 | -
rxn32460_c: Chorismate Synthase | 5-O--1-Carboxyvinyl-3-phosphoshikimate => Chorismate + Phosphate | cytosol | 4.2.3.5 | ctrd:SOTOND1_00389 | -
rxn27110_c: Shikimate 5-Dehydrogenase | NADP + Shikimate <=> 3-Dehydroshikimate + NADPH + H+ | cytosol | 1.1.1.25, 1.1.1.282 | ptp:RCA23_c30470 or ctr:CT_370 | -
rxn30580_c: 3-DEHYDROQUINATE-DEHYDRATASE-RXN | 5-Dehydroquinate <=> H2O + 3-Dehydroshikimate | cytosol | 4.2.1.10 | ctr:CT_370 | -
rxn33281_c: (1S,2R)-1-C-(Indol-3-Yl)Glycerol 3-Phosphate D-Glyceraldehyde-3-Phosphate-Lyase | Indoleglycerol phosphate <=> indol + Glyceraldehyde3-phosphate | cytosol | 4.1.2.8, 4.2.1.20 | ctrd:SOTOND1_00174 or ctr:CT_170 | -
rxn30979_c: L-Serine hydro-lyase (adding indoleglycerol-phosphate) | L-Serine + indol => L-Tryptophan + H2O | cytosol | 4.2.1.122, 4.2.1.20 | ctrd:SOTOND1_00174 or ctr:CT_170 | -
rxn38069_c: Dahpsyn-Rxn.N | H2O + Phosphoenolpyruvate + D-Erythrose4-phosphate => Phosphate + DAHP | cytosol | 2.5.1.54, 4.1.2.15 | ctr:CT_382 | -
rxn32559_c: 3-Dehydroquinate-Synthase-Rxn.D | DAHP => 5-Dehydroquinate + Phosphate | cytosol | 4.2.3.4 | ctr:CT_369 | -
rxn38274_c: ANPRT | Anthranilate + PRPP => PPi + H+ + N-5-phosphoribosyl-anthranilate | cytosol | 2.4.2.18 | daa:AKL17_1428 | -
rxn28082_c: Pra Isomerase | N-5-phosphoribosyl-anthranilate <=> 1-(2-carboxyphenylamino)-1-deoxyribulose 5-phosphate | cytosol | 5.3.1.24 | cca:CCA_00565 | -